KBase model GCF_001029265.1: Tyrosine metabolism
Organism: Spiroplasma eriocheiris
4 reactions.
The model file names no subsystems; reactions are grouped by the subsystem or pathway that their identifiers have in BiGG, VMH, KEGG or MetaCyc, so a group may be only a fragment of its pathway.

- NH3 + Pyruvate + Phenol => H2O + L-Tyrosine in the cytosol. L-tyrosine phenol-lyase (deaminating; pyruvate-forming) (EC 4.1.99.2), no gene assigned.
- Pyruvate + H+ + Fumarate => H2O + 3-Fumarylpyruvate in the cytosol. 3-fumarylpyruvate fumarylhydrolase (EC 3.7.1.-, 3.7.1.20, 3.7.1.5), no gene assigned.
- 3-Fumarylpyruvate => Maleylpyruvate in the cytosol. 3-Maleylpyruvate cis-trans-isomerase (EC 5.2.1.2, 5.2.1.4), no gene assigned.
- H+ + Maleylpyruvate => O2 + Gentisate in the cytosol. Gentisate:oxygen 1,2-oxidoreductase (decyclizing) (EC 1.13.11.4), no gene assigned.